Primary bile acid biosynthesis in Bacteroidales bacterium 52 46 (metagenomic species pangenome msp_1052)
Subsystem of Gut microbiome atlas model msp_1052, a genome-scale metabolic model of Bacteroidales bacterium 52 46 (metagenomic species pangenome msp_1052). It holds 4 reactions.
The model file names no subsystems; reactions are grouped by the subsystem or pathway that their identifiers have in BiGG, VMH, KEGG or MetaCyc, so a group may be only a fragment of its pathway.

1. Taurocholate amidohydrolase, EC 3.5.1.24
   H2O + Taurocholate ⇌ Taurine + Cholate  (cytosol)

2. chenodeoxycholoyltaurine amidohydrolase, EC 3.5.1.24, 3.5.1.74
   H2O + Taurochenodeoxycholate ⇌ Taurine + Chenodiol  (cytosol)

3. Glycochenodeoxycholate amidohydrolase, EC 3.5.1.24
   H2O + Glycochenodeoxycholate ⇌ Glycine + Chenodiol  (cytosol)

4. Glycocholate amidohydrolase, EC 3.5.1.24
   H2O + Glycocholate ⇌ Glycine + Cholate  (cytosol)